One subsystem of Path2Models BMID000000142161, a genome-scale metabolic model of Enterobacter cloacae subsp. cloacae NCTC 9394: 4 reactions and 3 genes.
The model assigns no subsystems; reactions are grouped by the KEGG pathway of their KEGG reaction, so a group may be only a fragment of its pathway. Arrows are two-way because the pipeline did not curate directions.

1. dienelactone hydrolase, EC 3.1.1.45
   H2O + 3-Chloro-2-methyldienelactone ⇌ H(+) + 3-chloro-2-methyl-maleylacetate  (intracellular)
   Genes: ENC_01810

2. dienelactone hydrolase, EC 3.1.1.-, 3.1.1.45
   H2O + 2-chloro-5-methyl-dienelactone ⇌ H(+) + 2-chloro-5-methyl-maleylacetate  (intracellular)
   Genes: ENC_01810

3. Toluene,NADPH:oxogen oxidoreductase (3-hydroxylating), EC 1.14.13.-
   H2O + 3-phenylphenol + NADP(+) ⇌ H(+) + dioxygen + NADPH + toluene  (intracellular)
   Genes: ENC_20000

4. toluene,NADH:oxygen oxidoreductase (1,2-hydroxylating), EC 1.14.12.11
   H(+) + NADH(2-) + dioxygen + toluene ⇌ toluene-cis-1,2-dihydrodiol + NAD(+)  (intracellular)
   Genes: ENC_31880

Genes: ENC_31880, ENC_01810, ENC_20000

Subsystem: Toluene degradation